A KEGG organism pathway
Organism: Streptomyces sp. CdTB01 (Prokaryotes > Bacteria > Actinomycetota > Streptomyces)
The steps and any description are KEGG's general ones. This genome's genes are matched to them by orthology.

Reaction sequence 1
1) L-Ornithine <=> L-Glutamate 5-semialdehyde. L-Ornithine + 2-Oxoglutarate <=> L-Glutamate 5-semialdehyde + L-Glutamate (R00667, EC 2.6.1.13). Catalysed by ornithine--oxo-acid transaminase: AS200_08965, rocD (AS200_37585).
2) L-Glutamate 5-semialdehyde <=> (S)-1-Pyrroline-5-carboxylate. L-Glutamate 5-semialdehyde <=> (S)-1-Pyrroline-5-carboxylate + H2O (R03314). Non-enzymatic.
3) (S)-1-Pyrroline-5-carboxylate <=> L-Proline. L-Proline + NAD+ <=> (S)-1-Pyrroline-5-carboxylate + NADH + H+ (R01248, EC 1.5.1.2). Catalysed by pyrroline-5-carboxylate reductase: AS200_21495. Alternatively: L-Proline + NADP+ <=> (S)-1-Pyrroline-5-carboxylate + NADPH + H+ (R01251, EC 1.5.1.2). Catalysed by pyrroline-5-carboxylate reductase: AS200_21495.
4) L-Proline => (S)-1-Pyrroline-5-carboxylate. L-Proline + Quinone <=> (S)-1-Pyrroline-5-carboxylate + Hydroquinone (R01253, EC 1.5.5.2). Catalysed by proline dehydrogenase: AS200_15840.

Reaction sequence 2
1) L-Glutamate => L-Glutamyl 5-phosphate. ATP + L-Glutamate <=> ADP + L-Glutamyl 5-phosphate (R00239, EC 2.7.2.11). Catalysed by glutamate 5-kinase: AS200_29510.
2) L-Glutamyl 5-phosphate => L-Glutamate 5-semialdehyde. L-Glutamate 5-semialdehyde + Orthophosphate + NADP+ <=> L-Glutamyl 5-phosphate + NADPH + H+ (R03313, EC 1.2.1.41). Catalysed by glutamate-5-semialdehyde dehydrogenase: AS200_02890, AS200_29520.
3) L-Glutamate 5-semialdehyde <=> (S)-1-Pyrroline-5-carboxylate. L-Glutamate 5-semialdehyde <=> (S)-1-Pyrroline-5-carboxylate + H2O (R03314). Non-enzymatic.
4) (S)-1-Pyrroline-5-carboxylate <=> L-Proline. Reaction R01251 (AS200_21495), as in step 3 of reaction sequence 1.

Reaction sequence 3 (genes listed for only part of it)
1) Putrescine => N-Acetylputrescine. Reaction R01156. No gene is listed for this step.
2) N-Acetylputrescine => N4-Acetylaminobutanal. N-Acetylputrescine + H2O + Oxygen <=> N4-Acetylaminobutanal + Ammonia + Hydrogen peroxide (R04025, EC 1.4.3.4). Catalysed by monoamine oxidase: AS200_25945.
3) N4-Acetylaminobutanal => 4-Acetamidobutanoate. N4-Acetylaminobutanal + NAD+ + H2O <=> 4-Acetamidobutanoate + NADH + H+ (R05050, EC 1.2.1.3). Catalysed by aldehyde dehydrogenase (NAD+): AS200_06885, AS200_19180, AS200_21860, AS200_31055, AS200_34860, AS200_40570.
4) 4-Acetamidobutanoate => 4-Aminobutanoate. Reaction R01987. No gene is listed for this step.

Reaction sequence 4 (genes listed for only part of it)
1) L-Arginine => Agmatine. L-Arginine <=> Agmatine + CO2 (R00566, EC 4.1.1.19). Catalysed by arginine decarboxylase: AS200_05110, AS200_41030.
2) Agmatine => Putrescine. Reaction R01157. No gene is listed for this step.
3) New starting compound: S-Adenosyl-L-methionine => S-Adenosylmethioninamine. Reaction R00178. No gene is listed for this step.
4) S-Adenosylmethioninamine + Putrescine => Spermidine. S-Adenosylmethioninamine + Putrescine <=> 5'-Methylthioadenosine + Spermidine (R01920, EC 2.5.1.16). Catalysed by spermidine synthase: AS200_22530.

Further reactions
  gamma-Glutamyl-gamma-aminobutyraldehyde => 4-(L-gamma-Glutamylamino)butanoate. gamma-Glutamyl-gamma-aminobutyraldehyde + NAD+ + H2O <=> 4-(L-gamma-Glutamylamino)butanoate + NADH + H+ (R07417, EC 1.2.1.99). Catalysed by 4-(gamma-glutamylamino)butanal dehydrogenase: AS200_03635.
  gamma-Glutamyl-gamma-aminobutyraldehyde => 4-(L-gamma-Glutamylamino)butanoate. gamma-Glutamyl-gamma-aminobutyraldehyde + NADP+ + H2O <=> 4-(L-gamma-Glutamylamino)butanoate + NADPH + H+ (R07418, EC 1.2.1.99). Catalysed by 4-(gamma-glutamylamino)butanal dehydrogenase: AS200_03635.
  L-Glutamate 5-semialdehyde => L-Glutamate. L-Glutamate 5-semialdehyde + NADP+ + H2O <=> L-Glutamate + NADPH + H+ (R13148, EC 1.2.1.88). Catalysed by 1-pyrroline-5-carboxylate dehydrogenase: AS200_15835.
  L-Arginine => L-Ornithine. L-Arginine + 2 H2O <=> L-Ornithine + CO2 + 2 Ammonia (R13308, EC 3.5.3.27). Catalysed by arginine dihydrolase: AS200_37590.
  N(omega)-Hydroxyarginine => Nitric oxide. 2 N(omega)-Hydroxyarginine + Reduced flavodoxin + 2 Oxygen <=> 2 L-Citrulline + 2 Nitric oxide + Oxidized flavodoxin + 2 H2O (R11713, EC 1.14.14.47). Catalysed by nitric-oxide synthase, bacterial: AS200_14345.
  4-Guanidinobutanamide => 4-Guanidinobutanoate. 4-Guanidinobutanamide + H2O <=> 4-Guanidinobutanoate + Ammonia (R03180, EC 3.5.1.4). Catalysed by amidase: AS200_07535, AS200_07970.
  L-Arginine => N(omega)-Hydroxyarginine. 2 L-Arginine + 2 Reduced flavodoxin + 2 Oxygen <=> 2 N(omega)-Hydroxyarginine + 2 Oxidized flavodoxin + 2 H2O (R11712, EC 1.14.14.47). Catalysed by nitric-oxide synthase, bacterial: AS200_14345.
  Agmatine => N-Carbamoylputrescine. Agmatine + H2O <=> N-Carbamoylputrescine + Ammonia (R01416, EC 3.5.3.12). Catalysed by agmatine deiminase: AS200_15790.
  4-Aminobutyraldehyde => 4-Aminobutanoate. 4-Aminobutyraldehyde + NADP+ + H2O <=> 4-Aminobutanoate + NADPH + H+ (R01986, EC 1.2.1.3). Catalysed by aldehyde dehydrogenase (NAD+): AS200_06885, AS200_19180, AS200_21860, AS200_31055, AS200_34860, AS200_40570.
  4-Aminobutyraldehyde => 4-Aminobutanoate. 4-Aminobutyraldehyde + NAD+ + H2O <=> 4-Aminobutanoate + NADH + H+ (R02549, EC 1.2.1.3). Catalysed by aldehyde dehydrogenase (NAD+): AS200_06885, AS200_19180, AS200_21860, AS200_31055, AS200_34860, AS200_40570.
  Putrescine => N-Acetylputrescine. Acetyl-CoA + Putrescine <=> CoA + N-Acetylputrescine (R01154, EC 2.3.1.57). Catalysed by diamine N-acetyltransferase: AS200_25375.
  Putrescine => 4-Aminobutyraldehyde. Putrescine + 2-Oxoglutarate <=> 4-Aminobutyraldehyde + L-Glutamate (R01155, EC 2.6.1.82). Catalysed by putrescine aminotransferase: AS200_14370.
  Creatinine => N-Methylhydantoin. Creatinine + H2O <=> N-Methylhydantoin + Ammonia (R02922, EC 3.5.4.21). Catalysed by cytosine/creatinine deaminase: AS200_20445; cytosine/creatinine deaminase: AS200_21140.
  L-Glutamate 5-semialdehyde => L-Glutamate. L-Glutamate 5-semialdehyde + NAD+ + H2O <=> L-Glutamate + NADH + H+ (R00245, EC 1.2.1.88). Catalysed by 1-pyrroline-5-carboxylate dehydrogenase: AS200_15835.
  (S)-1-Pyrroline-5-carboxylate => L-Glutamate. (S)-1-Pyrroline-5-carboxylate + NAD+ + 2 H2O <=> L-Glutamate + NADH + H+ (R00707, EC 1.2.1.88). Catalysed by 1-pyrroline-5-carboxylate dehydrogenase: AS200_15835.
  L-1-Pyrroline-3-hydroxy-5-carboxylate => Hydroxyproline. Hydroxyproline + NAD+ <=> L-1-Pyrroline-3-hydroxy-5-carboxylate + NADH + H+ (R03291, EC 1.5.1.2). Catalysed by pyrroline-5-carboxylate reductase: AS200_21495.
  L-1-Pyrroline-3-hydroxy-5-carboxylate => Hydroxyproline. Hydroxyproline + NADP+ <=> L-1-Pyrroline-3-hydroxy-5-carboxylate + NADPH + H+ (R03293, EC 1.5.1.2). Catalysed by pyrroline-5-carboxylate reductase: AS200_21495.
  L-4-Hydroxyglutamate semialdehyde => L-erythro-4-Hydroxyglutamate. L-erythro-4-Hydroxyglutamate + NADH + H+ <=> L-4-Hydroxyglutamate semialdehyde + NAD+ + H2O (R05051, EC 1.2.1.88). Catalysed by 1-pyrroline-5-carboxylate dehydrogenase: AS200_15835.
  L-erythro-4-Hydroxyglutamate => (4R)-4-Hydroxy-2-oxoglutarate. L-erythro-4-Hydroxyglutamate + 2-Oxoglutarate <=> (4R)-4-Hydroxy-2-oxoglutarate + L-Glutamate (R05052, EC 2.6.1.1). Catalysed by aspartate aminotransferase: AS200_20395, AS200_22035.
  L-1-Pyrroline-3-hydroxy-5-carboxylate => L-erythro-4-Hydroxyglutamate. L-1-Pyrroline-3-hydroxy-5-carboxylate + NAD+ + 2 H2O <=> L-erythro-4-Hydroxyglutamate + NADH + H+ (R04444, EC 1.2.1.88). Catalysed by 1-pyrroline-5-carboxylate dehydrogenase: AS200_15835.
  L-1-Pyrroline-3-hydroxy-5-carboxylate => L-erythro-4-Hydroxyglutamate. L-1-Pyrroline-3-hydroxy-5-carboxylate + NADP+ + 2 H2O <=> L-erythro-4-Hydroxyglutamate + NADPH + H+ (R04445, EC 1.2.1.88). Catalysed by 1-pyrroline-5-carboxylate dehydrogenase: AS200_15835.
  L-Proline <=> D-Proline (R01255, EC 5.1.1.4). Catalysed by proline racemase: AS200_09810.
  D-Proline => 1-Pyrroline-2-carboxylate. D-Proline + Oxygen <=> 1-Pyrroline-2-carboxylate + Hydrogen peroxide (R02894, EC 1.4.3.3). Catalysed by D-amino-acid oxidase: AS200_09095, AS200_29990.
  Peptide => L-Proline. Peptide + H2O <=> L-Proline + Peptide (R00135, EC 3.4.11.5). Catalysed by proline iminopeptidase: AS200_33075.

Other genes on the map
  AS200_28520: agmatinase [K25365; EC 3.5.3.7, 3.5.3.10]

This pathway is Arginine and proline metabolism - Streptomyces sp. CdTB01.
KEGG pathway scx00330
Class: Metabolism > Amino acid metabolism

Modules complete in this genome
  GABA biosynthesis, eukaryotes, putrescine => GABA (M00135)
  Proline biosynthesis, glutamate => proline (M00015)
  Proline degradation, proline => glutamate (M00970)
  Proline metabolism (M00972)
